Ascorbate and aldarate metabolism in Haemophilus somnus (strain 129Pt)
Subsystem of Path2Models BMID000000140223, a genome-scale metabolic model of Haemophilus somnus (strain 129Pt). It holds 7 reactions and 12 genes.
The model assigns no subsystems; reactions are grouped by the KEGG pathway of their KEGG reaction, so a group may be only a fragment of its pathway. Arrows are two-way because the pipeline did not curate directions.

- H(+) + 3-dehydro-L-gulonate 6-phosphate <-> L-xylulose 5-phosphate(2-) + CO(2) in the intracellular. 3-dehydro-L-gulonate-6-phosphate carboxy-lyase (EC 4.1.1.85), encoded by HS_0771 or MetaCyc_GJ7V_803_MONOMER. KEGG R07125.
- L-xylulose 5-phosphate(2-) <-> L-ribulose 5-phosphate(2-) in the intracellular. L-ribulose-5-phosphate 3-epimerase (EC 5.-.-.-, 5.1.3.1, 5.1.3.22), encoded by HS_0772 or MetaCyc_GJ7V_804_MONOMER. KEGG R03244.
- D-xylulose 5-phosphate(2-) <-> L-ribulose 5-phosphate(2-) in the intracellular. L-ribulose-5-phosphate 4-epimerase (EC 5.1.3.4), encoded by HS_0773 or MetaCyc_GJ7V_805_MONOMER. KEGG R05850.
- H(+) + 3-dehydro-L-gulonate 6-phosphate + ADP <-> ATP + 3-dehydro-L-gulonate in the intracellular. ATP:3-dehydro-L-gulonate 6-phosphotransferase (EC 2.7.1.53), encoded by HS_0770 or MetaCyc_GJ7V_802_MONOMER. KEGG R07127.
- H(+) + NADH(2-) + 2,3-diketogulonate <-> 3-dehydro-L-gulonate + NAD(+) in the intracellular. 3-Dehydro-L-gulonate:NAD+ 2-oxidoreductase (EC 1.1.1.130), encoded by HS_0759 or MetaCyc_GJ7V_791_MONOMER. KEGG R02637.
- H(+) + NADPH + 2,3-diketogulonate <-> NADP(+) + 3-dehydro-L-gulonate in the intracellular. 3-Dehydro-L-gulonate:NADP+ 2-oxidoreductase (EC 1.1.1.130), encoded by HS_0759 or MetaCyc_GJ7V_791_MONOMER. KEGG R02639.
- H2O + L-gulono-1,4-lactone <-> H(+) + L-gulonate in the intracellular. L-Gulono-1,4-lactone lactonohydrolase (EC 3.1.1.17, 3.1.1.25), encoded by HS_0766 or MetaCyc_GJ7V_798_MONOMER. KEGG R02933.

Genes: HS_0771, MetaCyc_GJ7V_803_MONOMER, HS_0770, MetaCyc_GJ7V_802_MONOMER, HS_0773, MetaCyc_GJ7V_805_MONOMER, HS_0772, MetaCyc_GJ7V_804_MONOMER, HS_0759, MetaCyc_GJ7V_791_MONOMER, HS_0766, MetaCyc_GJ7V_798_MONOMER